One subsystem of Path2Models BMID000000142206, a genome-scale metabolic model of Bacillus thuringiensis HD-789: 14 reactions and 7 genes.
The model assigns no subsystems; reactions are grouped by the KEGG pathway of their KEGG reaction, so a group may be only a fragment of its pathway. Arrows are two-way because the pipeline did not curate directions.

reaction | equation | compartment | EC | gene rule | PMID
butanoyl-CoA:acetyl-CoA C-butanoyltransferase | CoA + 3-oxohexanoyl-CoA ⇌ acetyl-CoA(4-) + butanoyl-CoA | intracellular | 2.3.1.155, 2.3.1.16, 2.3.1.9 | BTF1_16175 or BTF1_18425 or BTF1_25125 | -
(S)-hydroxyhexanoyl-CoA:NAD+ oxidoreductase | H(+) + NADH(2-) + 3-oxohexanoyl-CoA ⇌ (S)-3-hydroxyhexanoyl-CoA + NAD(+) | intracellular | 1.1.1.211, 1.1.1.35 | BTF1_23560 | -
(S)-Hydroxyhexanoyl-CoA hydro-lyase | H2O + trans-hex-2-enoyl-CoA ⇌ (S)-3-hydroxyhexanoyl-CoA | intracellular | 4.2.1.-, 4.2.1.17, 4.2.1.74 | BTF1_21165 | -
(S)-hydroxyoctanoyl-CoA:NAD+ oxidoreductase | H(+) + NADH(2-) + 3-oxooctanoyl-CoA ⇌ (S)-3-hydroxyoctanoyl-CoA + NAD(+) | intracellular | 1.1.1.211, 1.1.1.35 | BTF1_23560 | -
(S)-Hydroxyoctanoyl-CoA hydro-lyase | H2O + trans-oct-2-enoyl-CoA ⇌ (S)-3-hydroxyoctanoyl-CoA | intracellular | 4.2.1.17, 4.2.1.74 | BTF1_21165 | -
(S)-hydroxydecanoyl-CoA:NAD+ oxidoreductase | H(+) + NADH(2-) + 3-oxodecanoyl-CoA ⇌ (S)-3-hydroxydecanoyl-CoA + NAD(+) | intracellular | 1.1.1.211, 1.1.1.35 | BTF1_23560 | -
(S)-Hydroxydecanoyl-CoA hydro-lyase | H2O + trans-dec-2-enoyl-CoA ⇌ (S)-3-hydroxydecanoyl-CoA | intracellular | 4.2.1.17, 4.2.1.74 | BTF1_21165 | -
(S)-3-hydroxydodecanoyl-CoA:NAD+ oxidoreductase | H(+) + NADH(2-) + 3-oxolauroyl-CoA ⇌ (S)-3-hydroxylauroyl-CoA + NAD(+) | intracellular | 1.1.1.211, 1.1.1.35 | BTF1_23560 | -
(S)-3-Hydroxydodecanoyl-CoA hydro-lyase | H2O + trans-dodec-2-enoyl-CoA(4-) ⇌ (S)-3-hydroxylauroyl-CoA | intracellular | 4.2.1.17, 4.2.1.74 | BTF1_21165 | -
(S)-3-Hydroxytetradecanoyl-CoA:NAD+ oxidoreductase | H(+) + NADH(2-) + 3-oxotetradecanoyl-CoA ⇌ (S)-3-hydroxytetradecanoyl-CoA + NAD(+) | intracellular | 1.1.1.211, 1.1.1.35 | BTF1_23560 | -
(S)-3-Hydroxytetradecanoyl-CoA hydro-lyase | H2O + trans-tetradec-2-enoyl-CoA ⇌ (S)-3-hydroxytetradecanoyl-CoA | intracellular | 4.2.1.17, 4.2.1.74 | BTF1_21165 | -
(S)-3-Hydroxyhexadecanoyl-CoA:NAD+ oxidoreductase | H(+) + NADH(2-) + 3-oxopalmitoyl-CoA(4-) ⇌ NAD(+) + (S)-3-hydroxypalmitoyl-CoA | intracellular | 1.1.1.211, 1.1.1.35 | BTF1_23560 | -
(S)-3-Hydroxyhexadecanoyl-CoA hydro-lyase | H2O + (E)-hexadec-2-enoyl-CoA ⇌ (S)-3-hydroxypalmitoyl-CoA | intracellular | 4.2.1.17, 4.2.1.74 | BTF1_21165 | -
Palmitoyl-CoA hydrolase | H2O + palmitoyl-CoA ⇌ H(+) + palmitate + CoA | intracellular | 3.1.2.2, 3.1.2.22 | BTF1_03190 or BTF1_21175 | -

Subsystem: Fatty acid elongation